A KEGG organism pathway
Organism: Fictibacillus enclensis (Prokaryotes > Bacteria > Bacilli > Fictibacillus)
Genes are placed on KEGG's reference pathway by orthology. The organism may not use every step.
Only part of this genome's gene assignments is listed here.

## Reaction sequence 1 (genes listed for only part of it)
1) 3,4-Dihydroxyphenylacetate => 2-Hydroxy-5-carboxymethylmuconate semialdehyde. Reaction R03303.
2) 2-Hydroxy-5-carboxymethylmuconate semialdehyde => 5-Carboxymethyl-2-hydroxymuconate. 2-Hydroxy-5-carboxymethylmuconate semialdehyde + NAD+ + H2O <=> 5-Carboxymethyl-2-hydroxymuconate + NADH + H+ (R04418, EC 1.2.1.60). Catalysed by 5-carboxymethyl-2-hydroxymuconic-semialdehyde dehydrogenase: hpaE (QNH15_09400).
3) 5-Carboxymethyl-2-hydroxymuconate => 5-Carboxy-2-oxohept-3-enedioate. Reaction R04379.
4) 5-Carboxy-2-oxohept-3-enedioate => 2-Hydroxyhepta-2,4-dienedioate. 5-Carboxy-2-oxohept-3-enedioate <=> 2-Hydroxyhepta-2,4-dienedioate + CO2 (R04380, EC 4.1.1.68). Catalysed by 5-oxopent-3-ene-1,2,5-tricarboxylate decarboxylase / 2-hydroxyhepta-2,4-diene-1,7-dioate isomerase: QNH15_09395.
5) 2-Hydroxyhepta-2,4-dienedioate => 2-Oxohept-3-enedioate. 2-Oxohept-3-enedioate <=> 2-Hydroxyhepta-2,4-dienedioate (R04134, EC 5.3.3.-). Catalysed by 5-oxopent-3-ene-1,2,5-tricarboxylate decarboxylase / 2-hydroxyhepta-2,4-diene-1,7-dioate isomerase: QNH15_09395.

## Further reactions
cis,cis-Muconate <=> (S)-5-Oxo-2,5-dihydrofuran-2-acetate (R06989, EC 5.5.1.1). Catalysed by muconate cycloisomerase: QNH15_18280.
2-Hydroxycyclohexane-1-carbonyl-CoA => 2-Oxocyclohexane-1-carbonyl-CoA. 2-Hydroxycyclohexane-1-carbonyl-CoA + NAD+ <=> 2-Oxocyclohexane-1-carbonyl-CoA + NADH + H+ (R05582, EC 1.1.1.-). Catalysed by 2-hydroxycyclohexanecarboxyl-CoA dehydrogenase: fabG (QNH15_01690).
3-Methyl-cis,cis-hexadienedioate <=> 3-Methylmuconolactone (R09229, EC 5.5.1.1). Catalysed by muconate cycloisomerase: QNH15_18280.
4-Hydroxybenzoate => 3,4-Dihydroxybenzoate. 4-Hydroxybenzoate + Oxygen + NADPH + H+ <=> 3,4-Dihydroxybenzoate + NADP+ + H2O (R01298, EC 1.14.13.2). Catalysed by p-hydroxybenzoate 3-monooxygenase: pobA (QNH15_22695).
Phenol => 4-Hydroxybenzoate. 4-Hydroxybenzoate <=> Phenol + CO2 (R01238, EC 4.1.1.61). Catalysed by flavin prenyltransferase: QNH15_02570, QNH15_08865, QNH15_11965, QNH15_18305; vanillate/4-hydroxybenzoate decarboxylase subunit D: QNH15_11975.
1-Hydroxymethylnaphthalene => 1-Naphthaldehyde. 1-Hydroxymethylnaphthalene + NAD+ <=> 1-Naphthaldehyde + NADH + H+ (R06917, EC 1.1.1.1). Catalysed by S-(hydroxymethyl)glutathione dehydrogenase / alcohol dehydrogenase: QNH15_20760, QNH15_23060; alcohol dehydrogenase, propanol-preferring: adhP (QNH15_08060).
(2-Naphthyl)methanol => 2-Naphthaldehyde. (2-Naphthyl)methanol + NAD+ <=> 2-Naphthaldehyde + NADH + H+ (R06927, EC 1.1.1.1). Catalysed by S-(hydroxymethyl)glutathione dehydrogenase / alcohol dehydrogenase: QNH15_20760, QNH15_23060; alcohol dehydrogenase, propanol-preferring: adhP.

The pathway described above: Degradation of aromatic compounds - Fictibacillus enclensis
KEGG pathway fec01220
Class: Pathway map
